A KEGG organism pathway
Organism: Oceanobacillus oncorhynchi (Prokaryotes > Bacteria > Bacilli > Oceanobacillus)
The steps and any description are KEGG's general ones. This genome's genes are matched to them by orthology.

Reaction sequence 1
1) Pyruvate => (S)-2-Acetolactate. (S)-2-Acetolactate + CO2 <=> 2 Pyruvate (R00226, EC 2.2.1.6). Catalysed by acetolactate synthase I/II/III large subunit: ilvB (NP440_18350), NP440_19325; acetolactate synthase I/III small subunit: ilvN (NP440_18345).
2) (S)-2-Acetolactate <=> 3-Hydroxy-3-methyl-2-oxobutanoic acid (R05071, EC 1.1.1.86). Catalysed by ketol-acid reductoisomerase: ilvC (NP440_18340).
3) 3-Hydroxy-3-methyl-2-oxobutanoic acid => (R)-2,3-Dihydroxy-3-methylbutanoate. (R)-2,3-Dihydroxy-3-methylbutanoate + NADP+ <=> 3-Hydroxy-3-methyl-2-oxobutanoic acid + NADPH + H+ (R04440, EC 1.1.1.86). Catalysed by ketol-acid reductoisomerase: ilvC.
* Alternative to steps 2-3: (S)-2-Acetolactate => (R)-2,3-Dihydroxy-3-methylbutanoate. (R)-2,3-Dihydroxy-3-methylbutanoate + NADP+ <=> (S)-2-Acetolactate + NADPH + H+ (R04439, EC 1.1.1.86). Catalysed by ketol-acid reductoisomerase: ilvC.
4) (R)-2,3-Dihydroxy-3-methylbutanoate => 3-Methyl-2-oxobutanoic acid. (R)-2,3-Dihydroxy-3-methylbutanoate <=> 3-Methyl-2-oxobutanoic acid + H2O (R04441, EC 4.2.1.9). Catalysed by dihydroxy-acid dehydratase: ilvD (NP440_04355), ilvD (NP440_18355).
5) 3-Methyl-2-oxobutanoic acid <=> L-Valine. L-Valine + 2-Oxoglutarate <=> 3-Methyl-2-oxobutanoic acid + L-Glutamate (R01214, EC 2.6.1.42). Catalysed by branched-chain amino acid aminotransferase: NP440_18375.
6) New starting compound: 2-Oxobutanoate => (S)-2-Aceto-2-hydroxybutanoate. Pyruvate + 2-Oxobutanoate <=> (S)-2-Aceto-2-hydroxybutanoate + CO2 (R08648, EC 2.2.1.6). Catalysed by acetolactate synthase I/II/III large subunit: ilvB, NP440_19325; acetolactate synthase I/III small subunit: ilvN.
7) (S)-2-Aceto-2-hydroxybutanoate <=> (R)-3-Hydroxy-3-methyl-2-oxopentanoate (R05069, EC 1.1.1.86). Catalysed by ketol-acid reductoisomerase: ilvC.
8) (R)-3-Hydroxy-3-methyl-2-oxopentanoate => (R)-2,3-Dihydroxy-3-methylpentanoate. (R)-2,3-Dihydroxy-3-methylpentanoate + NADP+ <=> (R)-3-Hydroxy-3-methyl-2-oxopentanoate + NADPH + H+ (R05068, EC 1.1.1.86). Catalysed by ketol-acid reductoisomerase: ilvC.
9) (R)-2,3-Dihydroxy-3-methylpentanoate => (S)-3-Methyl-2-oxopentanoic acid. (R)-2,3-Dihydroxy-3-methylpentanoate <=> (S)-3-Methyl-2-oxopentanoic acid + H2O (R05070, EC 4.2.1.9). Catalysed by dihydroxy-acid dehydratase: ilvD.
10) (S)-3-Methyl-2-oxopentanoic acid <=> L-Isoleucine. L-Isoleucine + 2-Oxoglutarate <=> (S)-3-Methyl-2-oxopentanoic acid + L-Glutamate (R02199, EC 2.6.1.42). Catalysed by branched-chain amino acid aminotransferase: NP440_18375.

Reaction sequence 2
1) L-Aspartate => 4-Phospho-L-aspartate. ATP + L-Aspartate <=> ADP + 4-Phospho-L-aspartate (R00480, EC 2.7.2.4). Catalysed by aspartate kinase: NP440_12490, dapG (NP440_14570).
2) 4-Phospho-L-aspartate => L-Aspartate 4-semialdehyde. L-Aspartate 4-semialdehyde + Orthophosphate + NADP+ <=> 4-Phospho-L-aspartate + NADPH + H+ (R02291, EC 1.2.1.11). Catalysed by aspartate-semialdehyde dehydrogenase: NP440_14575.
3) L-Aspartate 4-semialdehyde => (2S,4S)-4-Hydroxy-2,3,4,5-tetrahydrodipicolinate. L-Aspartate 4-semialdehyde + Pyruvate <=> (2S,4S)-4-Hydroxy-2,3,4,5-tetrahydrodipicolinate + H2O (R10147, EC 4.3.3.7). Catalysed by 4-hydroxy-tetrahydrodipicolinate synthase: NP440_01960, NP440_02645, dapA (NP440_10995).
4) (2S,4S)-4-Hydroxy-2,3,4,5-tetrahydrodipicolinate => 2,3,4,5-Tetrahydrodipicolinate. 2,3,4,5-Tetrahydrodipicolinate + NAD+ + H2O <=> (2S,4S)-4-Hydroxy-2,3,4,5-tetrahydrodipicolinate + NADH + H+ (R04198, EC 1.17.1.8). Catalysed by 4-hydroxy-tetrahydrodipicolinate reductase: dapB (NP440_11990). Alternatively: 2,3,4,5-Tetrahydrodipicolinate + NADP+ + H2O <=> (2S,4S)-4-Hydroxy-2,3,4,5-tetrahydrodipicolinate + NADPH + H+ (R04199, EC 1.17.1.8). Catalysed by 4-hydroxy-tetrahydrodipicolinate reductase: dapB.
5) 2,3,4,5-Tetrahydrodipicolinate => N-Acetyl-L-2-amino-6-oxopimelate. 2,3,4,5-Tetrahydrodipicolinate + Acetyl-CoA + H2O <=> N-Acetyl-L-2-amino-6-oxopimelate + CoA (R04364, EC 2.3.1.89). Catalysed by tetrahydrodipicolinate N-acetyltransferase: dapD (NP440_15615).
6) N-Acetyl-L-2-amino-6-oxopimelate => N6-Acetyl-LL-2,6-diaminoheptanedioate. N6-Acetyl-LL-2,6-diaminoheptanedioate + 2-Oxoglutarate <=> N-Acetyl-L-2-amino-6-oxopimelate + L-Glutamate (R04467, EC 2.6.1.-). Catalysed by aminotransferase: NP440_15650.
7) N6-Acetyl-LL-2,6-diaminoheptanedioate => LL-2,6-Diaminoheptanedioate. N6-Acetyl-LL-2,6-diaminoheptanedioate + H2O <=> Acetate + LL-2,6-Diaminoheptanedioate (R02733, EC 3.5.1.47). Catalysed by N-acetyldiaminopimelate deacetylase: NP440_15610.
8) LL-2,6-Diaminoheptanedioate <=> meso-2,6-Diaminoheptanedioate (R02735, EC 5.1.1.7). Catalysed by diaminopimelate epimerase: dapF (NP440_16750).
9) meso-2,6-Diaminoheptanedioate => L-Lysine. meso-2,6-Diaminoheptanedioate <=> L-Lysine + CO2 (R00451, EC 4.1.1.20). Catalysed by diaminopimelate decarboxylase: lysA (NP440_12315).

Reaction sequence 3
1) 5-Phospho-alpha-D-ribose 1-diphosphate => 1-(5-Phospho-D-ribosyl)-ATP. 1-(5-Phospho-D-ribosyl)-ATP + Diphosphate <=> ATP + 5-Phospho-alpha-D-ribose 1-diphosphate (R01071, EC 2.4.2.17). Catalysed by ATP phosphoribosyltransferase: hisG (NP440_05260).
2) 1-(5-Phospho-D-ribosyl)-ATP => Phosphoribosyl-AMP. 1-(5-Phospho-D-ribosyl)-ATP + H2O <=> Phosphoribosyl-AMP + Diphosphate (R04035, EC 3.6.1.31). Catalysed by phosphoribosyl-AMP cyclohydrolase / phosphoribosyl-ATP pyrophosphohydrolase: hisIE (NP440_05230).
3) Phosphoribosyl-AMP => 5-(5-Phospho-D-ribosylaminoformimino)-1-(5-phosphoribosyl)-imidazole-4-carboxamide. Phosphoribosyl-AMP + H2O <=> 5-(5-Phospho-D-ribosylaminoformimino)-1-(5-phosphoribosyl)-imidazole-4-carboxamide (R04037, EC 3.5.4.19). Catalysed by phosphoribosyl-AMP cyclohydrolase / phosphoribosyl-ATP pyrophosphohydrolase: hisIE.
4) 5-(5-Phospho-D-ribosylaminoformimino)-1-(5-phosphoribosyl)-imidazole-4-carboxamide <=> N-(5'-Phospho-D-1'-ribulosylformimino)-5-amino-1-(5''-phospho-D-ribosyl)-4-imidazolecarboxamide (R04640, EC 5.3.1.16). Catalysed by phosphoribosylformimino-5-aminoimidazole carboxamide ribotide isomerase: hisA (NP440_05240).
5) N-(5'-Phospho-D-1'-ribulosylformimino)-5-amino-1-(5''-phospho-D-ribosyl)-4-imidazolecarboxamide => D-erythro-1-(Imidazol-4-yl)glycerol 3-phosphate. N-(5'-Phospho-D-1'-ribulosylformimino)-5-amino-1-(5''-phospho-D-ribosyl)-4-imidazolecarboxamide + L-Glutamine <=> D-erythro-1-(Imidazol-4-yl)glycerol 3-phosphate + 1-(5'-Phosphoribosyl)-5-amino-4-imidazolecarboxamide + L-Glutamate (R04558, EC 4.3.2.10). Catalysed by imidazole glycerol-phosphate synthase subunit HisF: hisF (NP440_05235); imidazole glycerol-phosphate synthase subunit HisH: hisH (NP440_05245).
6) D-erythro-1-(Imidazol-4-yl)glycerol 3-phosphate => 3-(Imidazol-4-yl)-2-oxopropyl phosphate. D-erythro-1-(Imidazol-4-yl)glycerol 3-phosphate <=> 3-(Imidazol-4-yl)-2-oxopropyl phosphate + H2O (R03457, EC 4.2.1.19). Catalysed by imidazoleglycerol-phosphate dehydratase: hisB (NP440_05250).
7) 3-(Imidazol-4-yl)-2-oxopropyl phosphate => L-Histidinol phosphate. L-Histidinol phosphate + 2-Oxoglutarate <=> 3-(Imidazol-4-yl)-2-oxopropyl phosphate + L-Glutamate (R03243, EC 2.6.1.9). Catalysed by histidinol-phosphate aminotransferase: hisC (NP440_05225), hisC (NP440_12060).
8) L-Histidinol phosphate => L-Histidinol. L-Histidinol phosphate + H2O <=> L-Histidinol + Orthophosphate (R03013, EC 3.1.3.15). Catalysed by histidinol-phosphatase (PHP family): NP440_05270.
9) L-Histidinol => L-Histidinal. L-Histidinol + NAD+ <=> L-Histidinal + NADH + H+ (R03012, EC 1.1.1.23). Catalysed by histidinol dehydrogenase: hisD (NP440_05255), hisD (NP440_21655).
10) L-Histidinal => L-Histidine. L-Histidinal + H2O + NAD+ <=> L-Histidine + NADH + H+ (R01163, EC 1.1.1.23). Catalysed by histidinol dehydrogenase: hisD.

Reaction sequence 4
1) Phosphoenolpyruvate + D-Erythrose 4-phosphate => 2-Dehydro-3-deoxy-D-arabino-heptonate 7-phosphate. Phosphoenolpyruvate + D-Erythrose 4-phosphate + H2O <=> 2-Dehydro-3-deoxy-D-arabino-heptonate 7-phosphate + Orthophosphate (R01826, EC 2.5.1.54). Catalysed by 3-deoxy-7-phosphoheptulonate synthase / chorismate mutase: NP440_16215.
2) 2-Dehydro-3-deoxy-D-arabino-heptonate 7-phosphate => 3-Dehydroquinate. 2-Dehydro-3-deoxy-D-arabino-heptonate 7-phosphate <=> 3-Dehydroquinate + Orthophosphate (R03083, EC 4.2.3.4). Catalysed by 3-dehydroquinate synthase: aroB (NP440_12070).
3) 3-Dehydroquinate => 3-Dehydroshikimate. 3-Dehydroquinate <=> 3-Dehydroshikimate + H2O (R03084, EC 4.2.1.10). Catalysed by 3-dehydroquinate dehydratase I: aroD (NP440_02375), aroD (NP440_04445).
4) 3-Dehydroshikimate => Shikimate. Shikimate + NADP+ <=> 3-Dehydroshikimate + NADPH + H+ (R02413, EC 1.1.1.25). Catalysed by shikimate dehydrogenase: aroE (NP440_14395), aroE (NP440_21700).
5) Shikimate => Shikimate 3-phosphate. ATP + Shikimate <=> ADP + Shikimate 3-phosphate (R02412, EC 2.7.1.71). Catalysed by shikimate kinase: NP440_17560.
6) Shikimate 3-phosphate => 5-O-(1-Carboxyvinyl)-3-phosphoshikimate. Phosphoenolpyruvate + Shikimate 3-phosphate <=> Orthophosphate + 5-O-(1-Carboxyvinyl)-3-phosphoshikimate (R03460, EC 2.5.1.19). Catalysed by 3-phosphoshikimate 1-carboxyvinyltransferase: aroA (NP440_02200), aroA (NP440_12050).
7) 5-O-(1-Carboxyvinyl)-3-phosphoshikimate => Chorismate. 5-O-(1-Carboxyvinyl)-3-phosphoshikimate <=> Chorismate + Orthophosphate (R01714, EC 4.2.3.5). Catalysed by chorismate synthase: aroC (NP440_12075).

Reaction sequence 5
1) Glycerone phosphate <=> D-Glyceraldehyde 3-phosphate. D-Glyceraldehyde 3-phosphate <=> Glycerone phosphate (R01015, EC 5.3.1.1). Catalysed by triosephosphate isomerase (TIM): tpiA (NP440_01430), tpiA (NP440_17515).
2) D-Glyceraldehyde 3-phosphate <=> 3-Phospho-D-glyceroyl phosphate. D-Glyceraldehyde 3-phosphate + Orthophosphate + NAD+ <=> 3-Phospho-D-glyceroyl phosphate + NADH + H+ (R01061, EC 1.2.1.12, 1.2.1.59). Catalysed by glyceraldehyde 3-phosphate dehydrogenase (phosphorylating): gap (NP440_17525); glyceraldehyde-3-phosphate dehydrogenase (NAD(P)+) (phosphorylating): NP440_13230. Alternatively: D-Glyceraldehyde 3-phosphate + Orthophosphate + NADP+ <=> 3-Phospho-D-glyceroyl phosphate + NADPH + H+ (R01063, EC 1.2.1.59). Catalysed by glyceraldehyde-3-phosphate dehydrogenase (NAD(P)+) (phosphorylating): NP440_13230.
3) 3-Phospho-D-glyceroyl phosphate <=> 3-Phospho-D-glycerate. ATP + 3-Phospho-D-glycerate <=> ADP + 3-Phospho-D-glyceroyl phosphate (R01512, EC 2.7.2.3). Catalysed by phosphoglycerate kinase: NP440_17520.
4) 3-Phospho-D-glycerate <=> 2-Phospho-D-glycerate. 2-Phospho-D-glycerate <=> 3-Phospho-D-glycerate (R01518, EC 5.4.2.11, 5.4.2.12). Catalysed by 2,3-bisphosphoglycerate-dependent phosphoglycerate mutase: NP440_02435, gpmA (NP440_03110); 2,3-bisphosphoglycerate-independent phosphoglycerate mutase: gpmI (NP440_17510).
5) 2-Phospho-D-glycerate <=> Phosphoenolpyruvate. 2-Phospho-D-glycerate <=> Phosphoenolpyruvate + H2O (R00658, EC 4.2.1.11). Catalysed by enolase 1/2/3: eno (NP440_17505).
6) Phosphoenolpyruvate => Pyruvate. ATP + Pyruvate <=> ADP + Phosphoenolpyruvate (R00200, EC 2.7.1.40). Catalysed by pyruvate kinase: pyk (NP440_15765).

Reaction sequence 6
1) Chorismate => Anthranilate. Chorismate + Ammonia <=> Anthranilate + Pyruvate + H2O (R00985, EC 4.1.3.27). Catalysed by anthranilate synthase component I: trpE (NP440_05005); anthranilate synthase component II: NP440_05000, NP440_06595. Alternatively: Chorismate + L-Glutamine <=> Anthranilate + Pyruvate + L-Glutamate (R00986, EC 4.1.3.27). Catalysed by anthranilate synthase component I: trpE; anthranilate synthase component II: NP440_05000, NP440_06595.
2) Anthranilate => N-(5-Phospho-D-ribosyl)anthranilate. N-(5-Phospho-D-ribosyl)anthranilate + Diphosphate <=> Anthranilate + 5-Phospho-alpha-D-ribose 1-diphosphate (R01073, EC 2.4.2.18). Catalysed by anthranilate phosphoribosyltransferase: trpD (NP440_04995).
3) N-(5-Phospho-D-ribosyl)anthranilate <=> 1-(2-Carboxyphenylamino)-1-deoxy-D-ribulose 5-phosphate (R03509, EC 5.3.1.24). Catalysed by phosphoribosylanthranilate isomerase: NP440_04985.
4) 1-(2-Carboxyphenylamino)-1-deoxy-D-ribulose 5-phosphate => Indoleglycerol phosphate. 1-(2-Carboxyphenylamino)-1-deoxy-D-ribulose 5-phosphate <=> Indoleglycerol phosphate + CO2 + H2O (R03508, EC 4.1.1.48). Catalysed by indole-3-glycerol phosphate synthase: trpC (NP440_04990).
5) Indoleglycerol phosphate => L-Tryptophan. L-Serine + Indoleglycerol phosphate <=> L-Tryptophan + D-Glyceraldehyde 3-phosphate + H2O (R02722, EC 4.2.1.20). Catalysed by tryptophan synthase alpha chain: trpA (NP440_04975); tryptophan synthase beta chain: trpB (NP440_04980).

Reaction sequence 7
1) L-Aspartate => 4-Phospho-L-aspartate. Reaction R00480 (NP440_12490, dapG), as in step 1 of reaction sequence 2.
2) 4-Phospho-L-aspartate => L-Aspartate 4-semialdehyde. Reaction R02291 (NP440_14575), as in step 2 of reaction sequence 2.
3) L-Aspartate 4-semialdehyde => L-Homoserine. L-Homoserine + NAD+ <=> L-Aspartate 4-semialdehyde + NADH + H+ (R01773, EC 1.1.1.3). Catalysed by homoserine dehydrogenase: NP440_04640. Alternatively: L-Homoserine + NADP+ <=> L-Aspartate 4-semialdehyde + NADPH + H+ (R01775, EC 1.1.1.3). Catalysed by homoserine dehydrogenase: NP440_04640.
4) L-Homoserine => O-Phospho-L-homoserine. ATP + L-Homoserine <=> ADP + O-Phospho-L-homoserine (R01771, EC 2.7.1.39). Catalysed by homoserine kinase: thrB (NP440_04630).
5) O-Phospho-L-homoserine => L-Threonine. O-Phospho-L-homoserine + H2O <=> L-Threonine + Orthophosphate (R01466, EC 4.2.3.1). Catalysed by threonine synthase: thrC (NP440_04635).

Reaction sequence 8
1) L-Glutamate => N-Acetyl-L-glutamate. Acetyl-CoA + L-Glutamate <=> CoA + N-Acetyl-L-glutamate (R00259, EC 2.3.1.1). Catalysed by glutamate N-acetyltransferase / amino-acid N-acetyltransferase: argJ (NP440_10700), argJ (NP440_18215).
2) N-Acetyl-L-glutamate => N-Acetyl-L-glutamate 5-phosphate. ATP + N-Acetyl-L-glutamate <=> ADP + N-Acetyl-L-glutamate 5-phosphate (R02649, EC 2.7.2.8). Catalysed by acetylglutamate kinase: argB (NP440_10705).
3) N-Acetyl-L-glutamate 5-phosphate => N-Acetyl-L-glutamate 5-semialdehyde. N-Acetyl-L-glutamate 5-semialdehyde + Orthophosphate + NADP+ <=> N-Acetyl-L-glutamate 5-phosphate + NADPH + H+ (R03443, EC 1.2.1.38). Catalysed by N-acetyl-gamma-glutamyl-phosphate reductase: argC (NP440_10695).
4) N-Acetyl-L-glutamate 5-semialdehyde => N-Acetylornithine. N-Acetylornithine + 2-Oxoglutarate <=> N-Acetyl-L-glutamate 5-semialdehyde + L-Glutamate (R02283, EC 2.6.1.11). Catalysed by acetylornithine/N-succinyldiaminopimelate aminotransferase: NP440_10710.
5) N-Acetylornithine => L-Ornithine. N-Acetylornithine + L-Glutamate <=> L-Ornithine + N-Acetyl-L-glutamate (R02282, EC 2.3.1.35). Catalysed by glutamate N-acetyltransferase / amino-acid N-acetyltransferase: argJ.

Reaction sequence 9
1) D-Fructose 6-phosphate + D-Glyceraldehyde 3-phosphate <=> D-Erythrose 4-phosphate + D-Xylulose 5-phosphate (R01067, EC 2.2.1.1). Catalysed by transketolase: tkt (NP440_01415), NP440_03660, NP440_03665, tkt (NP440_06470), tkt (NP440_13740).
2) D-Erythrose 4-phosphate + D-Fructose 6-phosphate <=> Sedoheptulose 7-phosphate + D-Glyceraldehyde 3-phosphate. Sedoheptulose 7-phosphate + D-Glyceraldehyde 3-phosphate <=> D-Erythrose 4-phosphate + D-Fructose 6-phosphate (R08575, EC 2.2.1.2). Catalysed by transaldolase: fsa (NP440_20300).
3) Sedoheptulose 7-phosphate + D-Glyceraldehyde 3-phosphate <=> D-Ribose 5-phosphate + D-Xylulose 5-phosphate (R01641, EC 2.2.1.1). Catalysed by transketolase: tkt, NP440_03660, NP440_03665.
4) D-Xylulose 5-phosphate <=> D-Ribulose 5-phosphate. D-Ribulose 5-phosphate <=> D-Xylulose 5-phosphate (R01529, EC 5.1.3.1). Catalysed by ribulose-phosphate 3-epimerase: rpe (NP440_15060).
5) D-Ribulose 5-phosphate <=> D-Ribose 5-phosphate. D-Ribose 5-phosphate <=> D-Ribulose 5-phosphate (R01056, EC 5.3.1.6). Catalysed by ribose 5-phosphate isomerase A: rpiA (NP440_18285), rpiA (NP440_18595); ribose 5-phosphate isomerase B: NP440_01425.

Reaction sequence 10
1) D-Ribulose 5-phosphate + Formaldehyde <=> D-arabino-Hex-3-ulose 6-phosphate (R05338, EC 4.1.2.43). Catalysed by 3-hexulose-6-phosphate synthase: hxlA (NP440_00980), hxlA (NP440_16420).
2) D-arabino-Hex-3-ulose 6-phosphate <=> D-Fructose 6-phosphate (R05339, EC 5.3.1.27). Catalysed by 6-phospho-3-hexuloisomerase: hxlB (NP440_00985), hxlB (NP440_16415), hxlB (NP440_18620).
3) D-Fructose 6-phosphate <=> D-Fructose 1,6-bisphosphate. ATP + D-Fructose 6-phosphate <=> ADP + D-Fructose 1,6-bisphosphate (R00756, EC 2.7.1.11). Catalysed by 6-phosphofructokinase 1: pfkA (NP440_15770); ATP-dependent phosphofructokinase / diphosphate-dependent phosphofructokinase: NP440_03630.
4) D-Fructose 1,6-bisphosphate <=> D-Glyceraldehyde 3-phosphate. D-Fructose 1,6-bisphosphate <=> Glycerone phosphate + D-Glyceraldehyde 3-phosphate (R01068, EC 4.1.2.13). Catalysed by fructose-bisphosphate aldolase, class I: NP440_21350; fructose-bisphosphate aldolase, class II: NP440_03475, NP440_17630, fba (NP440_20305), NP440_21375.

Reaction sequence 11
1) Oxaloacetate + Acetyl-CoA => Citrate. Citrate + CoA <=> Acetyl-CoA + H2O + Oxaloacetate (R00351, EC 2.3.3.1, 2.3.3.5). Catalysed by citrate synthase: NP440_09965, citZ (NP440_15750), mmgD (NP440_16375).
2) Citrate => Isocitrate. Citrate <=> cis-Aconitate + H2O (R01325, EC 4.2.1.3). Catalysed by aconitate hydratase: NP440_05875, acnA (NP440_10870). Then: Isocitrate <=> cis-Aconitate + H2O (R01900, EC 4.2.1.3). Catalysed by aconitate hydratase: NP440_05875, acnA. Alternatively: Citrate <=> Isocitrate (R01324, EC 4.2.1.3). Catalysed by aconitate hydratase: NP440_05875, acnA.
3) Isocitrate => 2-Oxoglutarate. Isocitrate + NADP+ <=> Oxalosuccinate + NADPH + H+ (R01899, EC 1.1.1.42). Catalysed by isocitrate dehydrogenase: icd (NP440_15745). Then: Oxalosuccinate <=> 2-Oxoglutarate + CO2 (R00268, EC 1.1.1.42). Catalysed by isocitrate dehydrogenase: icd. Alternatively: Isocitrate + NADP+ <=> 2-Oxoglutarate + CO2 + NADPH + H+ (R00267, EC 1.1.1.42). Catalysed by isocitrate dehydrogenase: icd.

Reaction sequence 12
1) L-Glutamate => L-Glutamyl 5-phosphate. ATP + L-Glutamate <=> ADP + L-Glutamyl 5-phosphate (R00239, EC 2.7.2.11). Catalysed by glutamate 5-kinase: proB (NP440_10595).
2) L-Glutamyl 5-phosphate => L-Glutamate 5-semialdehyde. L-Glutamate 5-semialdehyde + Orthophosphate + NADP+ <=> L-Glutamyl 5-phosphate + NADPH + H+ (R03313, EC 1.2.1.41). Catalysed by glutamate-5-semialdehyde dehydrogenase: NP440_10600.
3) L-Glutamate 5-semialdehyde => (S)-1-Pyrroline-5-carboxylate. L-Glutamate 5-semialdehyde <=> (S)-1-Pyrroline-5-carboxylate + H2O (R03314). Non-enzymatic.
4) (S)-1-Pyrroline-5-carboxylate => L-Proline. L-Proline + NADP+ <=> (S)-1-Pyrroline-5-carboxylate + NADPH + H+ (R01251, EC 1.5.1.2). Catalysed by pyrroline-5-carboxylate reductase: proC (NP440_00070).

Reaction sequence 13
1) Carbamoyl phosphate + L-Ornithine => L-Citrulline. Carbamoyl phosphate + L-Ornithine <=> Orthophosphate + L-Citrulline (R01398, EC 2.1.3.3). Catalysed by ornithine carbamoyltransferase: argF (NP440_04615).
2) L-Citrulline + L-Aspartate => N-(L-Arginino)succinate. ATP + L-Citrulline + L-Aspartate <=> AMP + Diphosphate + N-(L-Arginino)succinate (R01954, EC 6.3.4.5). Catalysed by argininosuccinate synthase: NP440_20865.
3) N-(L-Arginino)succinate => L-Arginine + Fumarate. N-(L-Arginino)succinate <=> Fumarate + L-Arginine (R01086, EC 4.3.2.1). Catalysed by argininosuccinate lyase: argH (NP440_20860).

Reaction sequence 14
1) L-Serine => O-Acetyl-L-serine. L-Serine + Acetyl-CoA <=> O-Acetyl-L-serine + CoA (R00586, EC 2.3.1.30). Catalysed by serine O-acetyltransferase: cysE (NP440_00555).
2) O-Acetyl-L-serine + Hydrogen sulfide => L-Cysteine. O-Acetyl-L-serine + Hydrogen sulfide <=> L-Cysteine + Acetate (R00897, EC 2.5.1.47). Catalysed by cysteine synthase: cysK (NP440_00415), cysK (NP440_10990).

Reaction sequence 15 (genes listed for only part of it)
1) L-Aspartate => 4-Phospho-L-aspartate. Reaction R00480 (NP440_12490, dapG), as in step 1 of reaction sequence 2.
2) 4-Phospho-L-aspartate => L-Aspartate 4-semialdehyde. Reaction R02291 (NP440_14575), as in step 2 of reaction sequence 2.
3) L-Aspartate 4-semialdehyde => L-Homoserine. Reaction R01773 (NP440_04640), as in step 3 of reaction sequence 7. Alternatively: Reaction R01775 (NP440_04640), as in step 3 of reaction sequence 7.
4) L-Homoserine => O-Succinyl-L-homoserine. Succinyl-CoA + L-Homoserine <=> CoA + O-Succinyl-L-homoserine (R01777, EC 2.3.1.46). Catalysed by homoserine O-succinyltransferase/O-acetyltransferase: metA (NP440_04470).
5) O-Succinyl-L-homoserine => L-Cystathionine. O-Succinyl-L-homoserine + L-Cysteine <=> L-Cystathionine + Succinate (R03260, EC 2.5.1.48). Catalysed by cystathionine gamma-synthase: NP440_06630, NP440_13295.
6) From the product of step 3: L-Homoserine => O-Phospho-L-homoserine. Reaction R01771 (thrB), as in step 4 of reaction sequence 7.
7) O-Phospho-L-homoserine => L-Cystathionine. Reaction R13363. No gene is listed for this step.
8) L-Cystathionine => L-Homocysteine. L-Cystathionine + H2O <=> L-Homocysteine + Ammonia + Pyruvate (R01286, EC 4.4.1.13). Catalysed by cysteine-S-conjugate beta-lyase: NP440_16700.
9) L-Homocysteine => L-Methionine. Reaction R00946 or R04405. No gene is listed for this step.

Reaction sequence 16
1) Chorismate <=> Prephenate (R01715, EC 5.4.99.5). Catalysed by chorismate mutase: aroH (NP440_12065); 3-deoxy-7-phosphoheptulonate synthase / chorismate mutase: NP440_16215.
2) Prephenate => Phenylpyruvate. Prephenate <=> Phenylpyruvate + H2O + CO2 (R01373, EC 4.2.1.51). Catalysed by prephenate dehydratase: pheA (NP440_12760).
3) Phenylpyruvate => L-Phenylalanine. L-Phenylalanine + 2-Oxoglutarate <=> Phenylpyruvate + L-Glutamate (R00694, EC 2.6.1.9). Catalysed by histidinol-phosphate aminotransferase: hisC.

Reaction sequence 17
1) Chorismate => Prephenate. Reaction R01715 (aroH, NP440_16215), as in step 1 of reaction sequence 16.
2) Prephenate => 3-(4-Hydroxyphenyl)pyruvate. Prephenate + NAD+ <=> 3-(4-Hydroxyphenyl)pyruvate + CO2 + NADH + H+ (R01728, EC 1.3.1.12). Catalysed by prephenate dehydrogenase: NP440_12055.
3) 3-(4-Hydroxyphenyl)pyruvate => L-Tyrosine. L-Tyrosine + 2-Oxoglutarate <=> 3-(4-Hydroxyphenyl)pyruvate + L-Glutamate (R00734, EC 2.6.1.9). Catalysed by histidinol-phosphate aminotransferase: hisC.

Reaction sequence 18 (genes listed for only part of it)
1) Pyruvate => (R)-2-Methylmalate. Reaction R07399. No gene is listed for this step.
2) (R)-2-Methylmalate => 2-Methylmaleate. (R)-2-Methylmalate <=> 2-Methylmaleate + H2O (R03896, EC 4.2.1.35). Catalysed by 3-isopropylmalate/(R)-2-methylmalate dehydratase large subunit: leuC (NP440_18330); 3-isopropylmalate/(R)-2-methylmalate dehydratase small subunit: leuD (NP440_18325).
3) 2-Methylmaleate => D-erythro-3-Methylmalate. 2-Methylmaleate + H2O <=> D-erythro-3-Methylmalate (R03898, EC 4.2.1.35). Catalysed by 3-isopropylmalate/(R)-2-methylmalate dehydratase large subunit: leuC; 3-isopropylmalate/(R)-2-methylmalate dehydratase small subunit: leuD.
4) D-erythro-3-Methylmalate => 2-Oxobutanoate. 2-Oxobutanoate + CO2 + NADH + H+ <=> D-erythro-3-Methylmalate + NAD+ (R00994, EC 1.1.1.85). Catalysed by 3-isopropylmalate dehydrogenase: NP440_05580, leuB (NP440_18335).

Reaction sequence 19 (genes listed for only part of it)
1) L-Methionine => S-Adenosyl-L-methionine. Orthophosphate + Diphosphate + S-Adenosyl-L-methionine <=> ATP + L-Methionine + H2O (R00177, EC 2.5.1.6). Catalysed by S-adenosylmethionine synthetase: metK (NP440_16590).
2) S-Adenosyl-L-methionine => S-Adenosyl-L-homocysteine. Reaction R10404. No gene is listed for this step.
3) S-Adenosyl-L-homocysteine => S-Ribosyl-L-homocysteine. S-Adenosyl-L-homocysteine + H2O <=> S-Ribosyl-L-homocysteine + Adenine (R00194, EC 3.2.2.9). Catalysed by adenosylhomocysteine nucleosidase: NP440_09240, mtnN (NP440_12540).
4) S-Ribosyl-L-homocysteine => L-Homocysteine. S-Ribosyl-L-homocysteine <=> (S)-4,5-Dihydroxypentane-2,3-dione + L-Homocysteine (R01291, EC 4.4.1.21). Catalysed by S-ribosylhomocysteine lyase: NP440_10835.
5) L-Homocysteine => L-Cystathionine. Reaction R10305. No gene is listed for this step.
6) L-Cystathionine => L-Cysteine. Reaction R01001. No gene is listed for this step.

Reaction sequence 20 (genes listed for only part of it)
1) 3-Phospho-D-glycerate <=> 3-Phosphonooxypyruvate. 3-Phospho-D-glycerate + NAD+ <=> 3-Phosphonooxypyruvate + NADH + H+ (R01513, EC 1.1.1.95). Catalysed by D-3-phosphoglycerate dehydrogenase / 2-oxoglutarate reductase: serA (NP440_18365), NP440_21605.
2) 3-Phosphonooxypyruvate <=> O-Phospho-L-serine. Reaction R04173. No gene is listed for this step.
3) O-Phospho-L-serine => L-Serine. O-Phospho-L-serine + H2O <=> L-Serine + Orthophosphate (R00582, EC 3.1.3.3). Catalysed by phosphoserine phosphatase: NP440_18370.

Further reactions
* N-Succinyl-2-L-amino-6-oxoheptanedioate => N-Succinyl-LL-2,6-diaminoheptanedioate. N-Succinyl-LL-2,6-diaminoheptanedioate + 2-Oxoglutarate <=> N-Succinyl-2-L-amino-6-oxoheptanedioate + L-Glutamate (R04475, EC 2.6.1.17). Catalysed by acetylornithine/N-succinyldiaminopimelate aminotransferase: NP440_10710.
* L-Threonine => 2-Oxobutanoate. L-Threonine <=> 2-Oxobutanoate + Ammonia (R00996, EC 4.3.1.19). Catalysed by threonine dehydratase: ilvA (NP440_18320).
* L-Arginine => L-Ornithine + Urea. L-Arginine + H2O <=> L-Ornithine + Urea (R00551, EC 3.5.3.1). Catalysed by arginase: NP440_07235.
* L-Arogenate => L-Phenylalanine. L-Arogenate <=> L-Phenylalanine + H2O + CO2 (R00691, EC 4.2.1.51). Catalysed by prephenate dehydratase: pheA.
* D-Ribose 5-phosphate => 5-Phospho-alpha-D-ribose 1-diphosphate. ATP + D-Ribose 5-phosphate <=> AMP + 5-Phospho-alpha-D-ribose 1-diphosphate (R01049, EC 2.7.6.1). Catalysed by ribose-phosphate pyrophosphokinase: NP440_00305, NP440_19080.
* L-Aspartate 4-semialdehyde => L-2,4-Diaminobutanoate. L-Glutamate + L-Aspartate 4-semialdehyde <=> 2-Oxoglutarate + L-2,4-Diaminobutanoate (R06977, EC 2.6.1.76). Catalysed by diaminobutyrate-2-oxoglutarate transaminase: ectB (NP440_10105).
* Pyruvate => Oxaloacetate. ATP + Pyruvate + HCO3- <=> ADP + Orthophosphate + Oxaloacetate (R00344, EC 6.4.1.1). Catalysed by pyruvate carboxylase: pyc (NP440_15460).
* 3-Methyl-2-oxobutanoic acid => alpha-Isopropylmalate. alpha-Isopropylmalate + CoA <=> Acetyl-CoA + 3-Methyl-2-oxobutanoic acid + H2O (R01213, EC 2.3.3.13). Catalysed by 2-isopropylmalate synthase: NP440_08520.
* alpha-Isopropylmalate => (2R,3S)-3-Isopropylmalate. (2R,3S)-3-Isopropylmalate <=> alpha-Isopropylmalate (R10170, EC 4.2.1.33). Catalysed by 3-isopropylmalate/(R)-2-methylmalate dehydratase large subunit: leuC; 3-isopropylmalate/(R)-2-methylmalate dehydratase small subunit: leuD.
* (2R,3S)-3-Isopropylmalate => 4-Methyl-2-oxopentanoate. (2R,3S)-3-Isopropylmalate + NAD+ <=> 4-Methyl-2-oxopentanoate + CO2 + NADH + H+ (R10052, EC 1.1.1.85). Catalysed by 3-isopropylmalate dehydrogenase: NP440_05580, leuB.
* L-Aspartate => L-Asparagine. ATP + L-Aspartate + L-Glutamine + H2O <=> AMP + Diphosphate + L-Asparagine + L-Glutamate (R00578, EC 6.3.5.4). Catalysed by asparagine synthase (glutamine-hydrolysing): asnB (NP440_18280).
* L-Glutamate => L-Glutamine. ATP + L-Glutamate + Ammonia <=> ADP + Orthophosphate + L-Glutamine (R00253, EC 6.3.1.2). Catalysed by glutamine synthetase: glnA (NP440_12500).
* L-Glutamine => L-Glutamate. 2 L-Glutamate + NADP+ <=> L-Glutamine + 2-Oxoglutarate + NADPH + H+ (R00114, EC 1.4.1.13). Catalysed by glutamate synthase (NADPH) large chain: gltB (NP440_12530); glutamate synthase (NADPH) small chain: NP440_05015, NP440_12525.
* Glycine <=> L-Serine. 5,10-Methylenetetrahydrofolate + Glycine + H2O <=> Tetrahydrofolate + L-Serine (R00945, EC 2.1.2.1). Catalysed by glycine hydroxymethyltransferase: NP440_20210.
* L-Serine => Pyruvate. L-Serine <=> Pyruvate + Ammonia (R00220, EC 4.3.1.17, 4.3.1.19). Catalysed by L-serine dehydratase: sdaAA (NP440_15020), sdaAB (NP440_15025); threonine dehydratase: ilvA.
* (S)-1-Pyrroline-5-carboxylate => L-Proline. L-Proline + NAD+ <=> (S)-1-Pyrroline-5-carboxylate + NADH + H+ (R01248, EC 1.5.1.2). Catalysed by pyrroline-5-carboxylate reductase: proC.
* O-Phospho-L-serine => L-Cysteine. O-Phospho-L-serine + Hydrogen sulfide <=> L-Cysteine + Orthophosphate (R07274, EC 2.5.1.47). Catalysed by cysteine synthase: cysK.
* L-Histidinol => L-Histidine. L-Histidinol + 2 NAD+ + H2O <=> L-Histidine + 2 NADH + 2 H+ (R01158, EC 1.1.1.23). Catalysed by histidinol dehydrogenase: hisD.
* L-Leucine <=> 4-Methyl-2-oxopentanoate. L-Leucine + 2-Oxoglutarate <=> 4-Methyl-2-oxopentanoate + L-Glutamate (R01090, EC 2.6.1.42). Catalysed by branched-chain amino acid aminotransferase: NP440_18375.

The pathway described above: Biosynthesis of amino acids - Oceanobacillus oncorhynchi
KEGG pathway oon01230
Class: Pathway map

This map presents a modular architecture of the biosynthesis pathways of twenty amino acids, which may be viewed as consisting of the core part and its extensions. The core part is the KEGG module for conversion of three-carbon compounds from glyceraldehyde-3P to pyruvate, together with the pathways around serine and glycine. This KEGG module is the most conserved one in the KEGG MODULE database and is found in almost all the completely sequenced genomes. The extensions are the pathways containing the reaction modules RM001, RM033, RM032, and RM002 for biosynthesis of branched-chain amino acids (left) and basic amino acids (bottom), and the pathways for biosynthesis of histidine and aromatic amino acids (top right). It is interesting to note that the so-called essential amino acids that cannot be synthesized in human and other organisms generally appear in these extensions. Furthermore, the bottom extension of basic amino acids appears to be most divergent containing multiple pathways for lysine biosynthesis and multiple gene sets for arginine biosynthesis.

Modules complete in this genome
* Valine/isoleucine biosynthesis, pyruvate => valine / 2-oxobutanoate => isoleucine (M00019)
* Cysteine biosynthesis, serine => cysteine (M00021)
* Shikimate pathway, phosphoenolpyruvate + erythrose-4P => chorismate (M00022)
* Tryptophan biosynthesis, chorismate => tryptophan (M00023)
* Histidine biosynthesis, PRPP => histidine (M00026)
* Ornithine biosynthesis, glutamate => ornithine (M00028)
* Ectoine biosynthesis, aspartate => ectoine (M00033)
* Formaldehyde assimilation, ribulose monophosphate pathway (M00345)
* Citrate cycle, first carbon oxidation, oxaloacetate => 2-oxoglutarate (M00010)
* Glycolysis, core module involving three-carbon compounds (M00002)
* PRPP biosynthesis, ribose-5P => PRPP (M00005)
* Lysine biosynthesis, acetyl-DAP pathway, aspartate => lysine (M00525)
* Pentose phosphate pathway, non-oxidative phase, fructose-6P => ribose-5P (M00007)
* Proline biosynthesis, glutamate => proline (M00015)
* Threonine biosynthesis, aspartate => homoserine => threonine (M00018)
* Isoleucine biosynthesis, threonine => 2-oxobutanoate => isoleucine (M00570)
* Pentose phosphate pathway, archaea, fructose-6P => ribose-5P (M00580)
* Leucine biosynthesis, 2-oxoisovalerate => 2-oxoisocaproate (M00432)
* Arginine biosynthesis, ornithine => arginine (M00844)
